KBase model GCF_000027305.1: Vitamin B6 metabolism
Organism: Haemophilus influenzae Rd KW20
9 reactions and 7 genes.
The model file names no subsystems; reactions are grouped by the subsystem or pathway that their identifiers have in BiGG, VMH, KEGG or MetaCyc, so a group may be only a fragment of its pathway.

1. D-erythrose 4-phosphate:NAD+ oxidoreductase (rxn01331_c0), EC 1.2.1.72
   H2O + NAD + D-Erythrose4-phosphate => NADH + 2 H+ + 4-Phosphoerythronate  (cytosol)
   Genes: HI0001

2. ATP:pyridoxal 5'-phosphotransferase (rxn00124_c0), EC 2.7.1.35
   ATP + Pyridoxal <=> ADP + Pyridoxal phosphate + H+  (cytosol)
   Genes: HI0405

3. O-Phospho-4-hydroxy-L-threonine phospho-lyase (adding water) (rxn03446_c0), EC 4.2.3.1
   H2O + 4-(Phosphonooxy)-threonine => Phosphate + 4-Hydroxy-L-threonine  (cytosol)
   Genes: HI0087

4. ATP:pyridoxine 5'-phosphotransferase (rxn01396_c0), EC 2.7.1.-, 2.7.1.35
   ATP + Pyridoxol <=> ADP + H+ + Pyridoxine phosphate  (cytosol)
   Genes: HI0405

5. Pyridoxine 5-phosphate:oxygen oxidoreductase (deaminating) (rxn00209_c0), EC 1.4.3.5
   O2 + Pyridoxine phosphate => Pyridoxal phosphate + H2O2  (cytosol)
   Genes: HI0863

6. ATP:pyridoxal 5'-phosphotransferase (rxn01807_c0), EC 2.7.1.35
   ATP + PM <=> ADP + H+ + Pyridoxamine phosphate  (cytosol)
   Genes: HI0405

7. Pyridoxamine-5'-phosphate:oxygen oxidoreductase (deaminating) (rxn00208_c0), EC 1.4.3.5
   H2O + O2 + Pyridoxamine phosphate => NH3 + Pyridoxal phosphate + H2O2  (cytosol)
   Genes: HI0863

8. Pyridoxal 5-phosphate synthase (rxn05144_c0)
   L-Glutamine + Glyceraldehyde3-phosphate + D-Ribulose5-phosphate => 3 H2O + Phosphate + Pyridoxal phosphate + L-Glutamate + H+  (cytosol)
   Genes: HI1648 or HI1647

9. O-Phospho-4-hydroxy-L-threonine:2-oxoglutarate aminotransferase (rxn03445_c0), EC 2.6.1.52
   2-Oxoglutarate + 4-(Phosphonooxy)-threonine <=> L-Glutamate + 2-Oxo-3-hydroxy-4-phosphobutanoate  (cytosol)
   Genes: HI1167

Genes: HI0001, HI0863, HI0405, HI0087, HI1648, HI1647, HI1167